Nucleotide interconversion in Moraxella bovoculi 237
Subsystem of AGORA2 Moraxella bovoculi 237, a genome-scale metabolic model of Moraxella bovoculi 237, version 2.01. It holds 41 reactions and 19 genes.
Reactions are grouped by the subsystem they have in other AGORA2 strains.

1. Adenylate Kinase, EC 2.7.4.3
   AMP + ATP ⇌ 2 ADP  (cytoplasm)
   Genes: MBO_RS00500

2. ADPribose Diphosphatase, EC 3.6.1.13
   ADPribose + Water → AMP + 2 proton + alpha-D-Ribose 5-phosphate  (cytoplasm)
   Genes: MBO_RS09570

3. Adenylosuccinate Synthase, EC 6.3.4.4
   L-aspartate + GTP + IMP → N6-(1,2-Dicarboxyethyl)-AMP + GDP + 2 proton + hydrogenphosphate  (cytoplasm)
   Genes: MBO_RS07665

4. Ap4A hydrolase, EC 3.6.1.41
   P(1),P(4)-bis(5-adenosyl) tetraphosphate(4-) + Water → 2 ADP + 2 proton  (cytoplasm)
   Genes: MBO_RS01660

5. 3, 5-Bisphosphate Nucleotidase, EC 3.1.3.7, 3.1.3.97
   Water + adenosine 3,5-bismonophosphate(4-) → AMP + hydrogenphosphate  (cytoplasm)

6. Cytidylate Kinase (CMP), EC 2.7.4.14, 2.7.4.25
   ATP + CMP ⇌ ADP + CDP  (cytoplasm)
   Genes: MBO_RS02545

7. Nucleoside-Diphosphate Kinase (ATP:CDP), EC 2.7.4.6
   ATP + CDP ⇌ ADP + CTP  (cytoplasm)
   Genes: MBO_RS07335

8. dCTP deaminase, EC 3.5.4.13
   CTP + Water + proton → Ammonium + UTP  (cytoplasm)
   Genes: MBO_RS00845

9. CTP Synthase (NH3), EC 6.3.4.2
   ATP + Ammonium + UTP → ADP + CTP + 2 proton + hydrogenphosphate  (cytoplasm)
   Genes: MBO_RS06730

10. Nucleoside-Diphosphate Kinase (ATP:UDP), EC 2.7.4.6
   ATP + UDP ⇌ ADP + UTP  (cytoplasm)
   Genes: MBO_RS07335

11. Ribonucleoside-Diphosphate Reductase (CDP), EC 1.17.4.1
   CDP + Reduced thioredoxin → dCDP + Water + Oxidized thioredoxin  (cytoplasm)
   Genes: MBO_RS02320 or MBO_RS02200

12. Cytidylate Kinase (dCMP), EC 2.7.4.13, 2.7.4.14, 2.7.4.25
   ATP + dCMP ⇌ ADP + dCDP  (cytoplasm)
   Genes: MBO_RS02545

13. Nucleoside-Diphosphate Kinase (ATP:dCDP), EC 2.7.4.6
   ATP + dCDP ⇌ ADP + dCTP  (cytoplasm)
   Genes: MBO_RS07335

14. dCTP deaminase, EC 3.5.4.13
   dCTP + Water + proton → dUTP + Ammonium  (cytoplasm)
   Genes: MBO_RS00845

15. Nucleoside-Diphosphate Kinase (ATP:dUDP), EC 2.7.4.6
   ATP + dUDP ⇌ ADP + dUTP  (cytoplasm)
   Genes: MBO_RS07335

16. Deoxyguanylate Kinase (dGMP:ATP), EC 2.7.4.12, 2.7.4.13, 2.7.4.8
   ATP + dGMP ⇌ ADP + dGDP  (cytoplasm)
   Genes: MBO_RS04635

17. Nucleoside-Diphosphate Kinase (ATP:dGDP), EC 2.7.4.6
   ATP + dGDP ⇌ ADP + dGTP  (cytoplasm)
   Genes: MBO_RS07335

18. Nucleoside triphosphate tripolyhydrolase, EC 3.1.5.1
   dGTP + Water → Deoxyguanosine + triphosphate(5-)  (cytoplasm)
   Genes: MBO_RS03620

19. adenylate kinase (Inorganic triphosphate), EC 2.7.4.3
   AMP + triphosphate(5-) ⇌ ADP + Diphosphate  (cytoplasm)
   Genes: MBO_RS00500

20. IMP Dehydrogenase, EC 1.1.1.205
   Water + IMP + Nicotinamide adenine dinucleotide → proton + Nicotinamide adenine dinucleotide - reduced + Xanthosine 5-phosphate  (cytoplasm)
   Genes: MBO_RS04915

21. GMP Synthase, EC 6.3.5.2
   ATP + L-glutamine + Water + Xanthosine 5-phosphate → AMP + L-glutamate + GMP + 2 proton + Diphosphate  (cytoplasm)
   Genes: MBO_RS03435

22. Guanylate Kinase (GMP:ATP), EC 2.7.4.8
   ATP + GMP ⇌ ADP + GDP  (cytoplasm)
   Genes: MBO_RS04635

23. guanylate kinase (GMPdATP), EC 2.7.4.8
   dATP + GMP ⇌ dADP + GDP  (cytoplasm)
   Genes: MBO_RS04635

24. Nucleoside-Diphosphate Kinase (ATP:dADP), EC 2.7.4.6
   ATP + dADP ⇌ ADP + dATP  (cytoplasm)
   Genes: MBO_RS07335

25. ATP:AMP Phosphotransferase Ec:2.7.4.11
   ATP + dAMP(2-) ⇌ ADP + dADP  (cytoplasm)
   Genes: MBO_RS00500

26. 5-Nucleotidase (GMP), EC 3.1.3.5
   GMP + Water → Guanosine + hydrogenphosphate  (cytoplasm)
   Genes: MBO_RS05495

27. 5-Nucleotidase (XMP), EC 3.1.3.5
   Water + Xanthosine 5-phosphate → hydrogenphosphate + xanthosine  (cytoplasm)
   Genes: MBO_RS05495

28. Nucleoside-Diphosphate Kinase (ATP:GDP), EC 2.7.4.6
   ATP + GDP ⇌ ADP + GTP  (cytoplasm)
   Genes: MBO_RS07335

29. 5-Nucleotidase (dAMP), EC 3.1.3.5, 3.1.3.89
   dAMP(2-) + Water → 2-deoxyadenosine + hydrogenphosphate  (cytoplasm)
   Genes: MBO_RS05495

30. 5-Nucleotidase (AMP), EC 3.1.3.5
   AMP + Water → Adenosine + hydrogenphosphate  (cytoplasm)
   Genes: MBO_RS05495

31. 5-Nucleotidase (dGMP), EC 3.1.3.5, 3.1.3.89
   dGMP + Water → Deoxyguanosine + hydrogenphosphate  (cytoplasm)
   Genes: MBO_RS05495

32. guanosine-3,5-bis(diphosphate) 3-diphosphatase, EC 3.1.7.2
   Water + Guanosine 3,5-bis(diphosphate) → GDP + Diphosphate  (cytoplasm)
   Genes: MBO_RS00065

33. Ribonucleoside-Diphosphate Reductase (ADP), EC 1.17.4.1
   ADP + Reduced thioredoxin → dADP + Water + Oxidized thioredoxin  (cytoplasm)
   Genes: MBO_RS02320 or MBO_RS02200

34. Ribonucleoside-Diphosphate Reductase (GDP), EC 1.17.4.1
   GDP + Reduced thioredoxin → dGDP + Water + Oxidized thioredoxin  (cytoplasm)
   Genes: MBO_RS02320 or MBO_RS02200

35. Ribonucleoside-Diphosphate Reductase (UDP), EC 1.17.4.1
   Reduced thioredoxin + UDP → dUDP + Water + Oxidized thioredoxin  (cytoplasm)
   Genes: MBO_RS02320 or MBO_RS02200

36. Thymidylate Synthase, EC 2.1.1.45
   dUMP + 5,10-Methylenetetrahydrofolate → 7,8-Dihydrofolate + dTMP  (cytoplasm)
   Genes: MBO_RS06480

37. DTMP Kinase, EC 2.7.4.12, 2.7.4.13, 2.7.4.9
   ATP + dTMP → ADP + dTDP  (cytoplasm)
   Genes: MBO_RS09175 or MBO_RS08375

38. Nucleoside-Diphosphate Kinase (ATP:dTDP), EC 2.7.4.6
   ATP + dTDP ⇌ ADP + dTTP  (cytoplasm)
   Genes: MBO_RS07335

39. UMP Kinase, EC 2.7.4.14, 2.7.4.22, 2.7.4.4
   ATP + UMP ⇌ ADP + UDP  (cytoplasm)

40. ITPcytidine 5-phosphotransferase, EC 2.7.4.14
   Cytidine + ITP(3-) → CMP + proton + IDP(3-)  (cytoplasm)
   Genes: MBO_RS02545

41. Nucleoside-Diphosphate Kinase (ATP:IDP), EC 2.7.4.6
   ATP + IDP(3-) ⇌ ADP + ITP(3-)  (cytoplasm)
   Genes: MBO_RS07335

Genes: MBO_RS00500, MBO_RS09570, MBO_RS07665, MBO_RS01660, MBO_RS06730, MBO_RS02545, MBO_RS00845, MBO_RS04635, MBO_RS09175, MBO_RS08375, MBO_RS03435, MBO_RS04915, MBO_RS07335, MBO_RS05495, MBO_RS03620, MBO_RS00065, MBO_RS02320, MBO_RS02200, MBO_RS06480